Pathway: Protein export - Synechococcus sp. WH 8109
KEGG pathway syh03060
Organism: Synechococcus sp. WH 8109 (Prokaryotes > Bacteria > Cyanobacteriota > Synechococcus)
Derived from the reference map by orthology, which does not show that the pathway is active here.
Class: Genetic Information Processing > Folding, sorting and degradation

[Genes]
secY (Syncc8109_0362): SecY protein [K03076]
secE (Syncc8109_2583): SecE subunit of protein translocation complex [K03073]
Syncc8109_2247: preprotein translocase, SecG subunit [K03075]
secD (Syncc8109_1490): protein-export membrane protein SecD [K03072]
secF (Syncc8109_1489): SecF protein [K03074]
yidC (Syncc8109_0636): putative inner membrane protein [K03217]
secA (Syncc8109_0094): preprotein translocase, SecA subunit [K03070; EC 7.4.2.8]
ffh (Syncc8109_1847): signal recognition particle protein [K03106; EC 3.6.5.4]
ffs (Syncc8109_1881): ffs [K01983]
ftsY (Syncc8109_0012): signal recognition particle-docking protein FtsY [K03110]
tatA (Syncc8109_0263): twin-arginine translocation protein, TatA/E family [K03116]
tatC (Syncc8109_0689): Sec-independent protein translocase TatC [K03118]
Syncc8109_0769: Peptidase S26A, signal peptidase I [K03100; EC 3.4.21.89]
lepB (Syncc8109_1567): Peptidase S26A, signal peptidase I [K03100; EC 3.4.21.89]
Syncc8109_1469: lipoprotein signal peptidase [K03101; EC 3.4.23.36]
